SRR9274917.asm1 (Gibbons-Lab/2021_microbiome_course_data): Inorganic Ion Transport and Metabolism
Organism: an organism or community that the file does not name
45 reactions and 38 genes.
The model file names no subsystems; reactions are grouped by the subsystem or pathway that their identifiers have in BiGG, VMH, KEGG or MetaCyc, so a group may be only a fragment of its pathway.

reaction | equation | compartment | EC | gene rule | PMID
CAt6pp: Calcium / sodium antiporter (1:1) | Calcium [cytosol] + Sodium [periplasm] ⇌ Calcium [periplasm] + Sodium [cytosol] | several | - | - | -
CU2abcpp: Copper (Cu+2) ABC transporter (periplasm) | ATP [cytosol] + Copper [cytosol] + H2O [cytosol] → ADP [cytosol] + Copper [periplasm] + H+ [cytosol] + Phosphate [cytosol] | several | 3.6.3.4 | k141_44_65 or k141_55_4 | -
FE2abcpp: Iron (II) transport via ABC system (periplasm) | ATP [cytosol] + Fe2+ [periplasm] + H2O [cytosol] → ADP [cytosol] + Fe2+ [cytosol] + H+ [cytosol] + Phosphate [cytosol] | several | - | k141_29_48 or k141_64_19 | -
FE2t2pp: Iron (II) transport in via proton symport (periplasm) | Fe2+ [periplasm] + H+ [periplasm] → Fe2+ [cytosol] + H+ [cytosol] | several | - | k141_115_25 | -
FE3DCITabcpp: Iron transport from ferric-dicitrate via ABC system (periplasm) | ATP [cytosol] + Fe(III)dicitrate [periplasm] + H2O [cytosol] → ADP [cytosol] + 2 Citrate [cytosol] + Iron (Fe3+) [cytosol] + H+ [cytosol] + Phosphate [cytosol] | several | - | k141_128_41 or k141_49_1 or k141_52_34 | -
FE3abcpp: Iron (III) transport via ABC system (periplasm to cytoplasm) | ATP [cytosol] + Iron (Fe3+) [periplasm] + H2O [cytosol] → ADP [cytosol] + Iron (Fe3+) [cytosol] + H+ [cytosol] + Phosphate [cytosol] | several | 3.6.3.30 | k141_95_67 | -
FEENTERabcpp: Fe-enterobactin transport via ABC system (periplasm) | ATP [cytosol] + Fe-enterobactin [periplasm] + H2O [cytosol] → ADP [cytosol] + Fe-enterobactin [cytosol] + H+ [cytosol] + Phosphate [cytosol] | several | 3.6.3.34 | - | -
FEENTERR1: Fe-enterobactin reduction (Fe(III)-unloading) | FADH2 + 2 Fe-enterobactin → 2 Enterochelin + FAD + 2 Fe2+ + 2 H+ | cytosol | - | - | -
FEENTERtex: Enterochelin transport (secretion periplasm) | Enterochelin [periplasm] + H+ [periplasm] → Enterochelin [extracellular space] + H+ [cytosol] | several | - | - | -
H2SO: Hydrogen sulfide oxidation | Hydrogen sulfide + 2 O2 → 2 H+ + Sulfate | cytosol | - | none (spontaneous) | -
HG2abcpp: Mercury (Hg+2) ABC transporter (periplasm) | ATP [cytosol] + H2O [cytosol] + Mercury charged 2 [cytosol] → ADP [cytosol] + H+ [cytosol] + Mercury charged 2 [periplasm] + Phosphate [cytosol] | several | - | k141_44_65 | -
Kt2pp: Potassium transport in via proton symport (periplasm) | H+ [periplasm] + Potassium [periplasm] → H+ [cytosol] + Potassium [cytosol] | several | - | k141_15_17 | -
MG2uabcpp: Magnesium (Mg+2) ABC transporter (ubtake, periplasm) | ATP [cytosol] + H2O [cytosol] + Magnesium [periplasm] → ADP [cytosol] + H+ [cytosol] + Magnesium [cytosol] + Phosphate [cytosol] | several | 3.6.3.2 | k141_58_23 or k141_93_54 | -
NAt3_2pp: Sodium proton antiporter (H:NA is 2) (periplasm) | 2 H+ [periplasm] + Sodium [cytosol] → 2 H+ [cytosol] + Sodium [periplasm] | several | - | k141_29_32 | -
NH4tpp: Ammonia reversible transport (periplasm) | Ammonium [periplasm] ⇌ Ammonium [cytosol] | several | - | k141_83_9 (can also be spontaneous) | -
O2tpp: O2 transport via diffusion (periplasm) | O2 [periplasm] ⇌ O2 [cytosol] | several | - | none (spontaneous) | -
PIt2rpp: Phosphate reversible transport via symport (periplasm) | H+ [periplasm] + Phosphate [periplasm] → H+ [cytosol] + Phosphate [cytosol] | several | - | k141_99_11 | -
PIuabcpp: Phosphate transport via ABC system (uptake, periplasm) | ATP [cytosol] + H2O [cytosol] + Phosphate [periplasm] → ADP [cytosol] + H+ [cytosol] + 2 Phosphate [cytosol] | several | 3.6.3.27 | (k141_95_32 and k141_95_34) or (k141_95_32 and k141_95_33 and k141_95_34) or (k141_95_32 and k141_95_33 and k141_95_34 and k141_95_35) | -
SALCHS4FEabcpp: Salmochelin S4 Fe III transport via ABC system periplasm | ATP [cytosol] + H2O [cytosol] + Salmochelin-S4-Fe-III [periplasm] → ADP [cytosol] + H+ [cytosol] + Phosphate [cytosol] + Salmochelin-S4-Fe-III [cytosol] | several | - | - | -
SALCHS4FER1: Salmochelin S4 Fe III reduction Fe III unloading | FADH2 + 2 Salmochelin-S4-Fe-III → FAD + 2 Fe2+ + 4 H+ + 2 Salmochelin-S4 | cytosol | - | - | -
SALCHS4tex: Salmochelin S4 transport secretion periplasm | H+ [periplasm] + Salmochelin-S4 [periplasm] → H+ [cytosol] + Salmochelin-S4 [extracellular space] | several | - | - | -
SELTt: Selenite transport via diffusion, cytosol | Selenite [extracellular space] ⇌ Selenite [cytosol] | several | - | - | -
SELabcpp: Selenatenate transport via ABC system (periplasm) | ATP [cytosol] + H2O [cytosol] + Selenate [periplasm] → ADP [cytosol] + H+ [cytosol] + Phosphate [cytosol] + Selenate [cytosol] | several | - | k141_125_37 or k141_64_19 or k141_95_67 or (k141_95_67 and k141_96_3) | -
SELt | Selenate [extracellular space] ⇌ Selenate [cytosol] | several | - | - | -
SELtpp: Selenate transport via proton symport (periplasm) | 2 H+ [periplasm] + Selenate [periplasm] → 2 H+ [cytosol] + Selenate [cytosol] | several | - | k141_125_37 | -
SLNTabcpp: Selenite ABC transporter (periplasm) | ATP [cytosol] + H2O [cytosol] + Selenite [periplasm] → ADP [cytosol] + H+ [cytosol] + Phosphate [cytosol] + Selenite [cytosol] | several | - | k141_125_37 | -
SLNTtpp: Selenite transport via proton symport (periplasm) | H+ [periplasm] + Selenite [periplasm] → H+ [cytosol] + Selenite [cytosol] | several | - | k141_125_37 | -
SULabcpp: Sulfate transport via ABC system (periplasm) | ATP [cytosol] + H2O [cytosol] + Sulfate [periplasm] → ADP [cytosol] + H+ [cytosol] + Phosphate [cytosol] + Sulfate [cytosol] | several | 3.6.3.25 | k141_119_2 or k141_125_37 or k141_44_16 or k141_95_67 or (k141_95_67 and k141_96_3) | -
TSULabcpp: Thiosulfate transport via ABC system (periplasm) | ATP [cytosol] + H2O [cytosol] + Thiosulfate [periplasm] → ADP [cytosol] + H+ [cytosol] + Phosphate [cytosol] + Thiosulfate [cytosol] | several | 3.6.3.25 | k141_125_37 or k141_95_67 or (k141_95_67 and k141_96_3) | -
CD2abcpp: Cadmium (Cd+2) ABC transporter (periplasm) | ATP [cytosol] + Cadmium [cytosol] + H2O [cytosol] → ADP [cytosol] + Cadmium [periplasm] + H+ [cytosol] + Phosphate [cytosol] | several | 3.6.3.3, 3.6.3.46 | k141_44_65 or k141_55_4 | -
CD2tpp: Cadmium (+2) transport in via permease (no H+) | Cadmium [periplasm] → Cadmium [cytosol] | several | - | - | -
CD2t3pp: Cadmium (Cd+2) transport out via proton antiport (periplasm) | Cadmium [cytosol] + H+ [periplasm] → Cadmium [periplasm] + H+ [cytosol] | several | - | k141_4_23 | -
CLt3_2pp: Chloride transport out via proton antiport (2:1) (periplasm) | 2 Chloride [cytosol] + H+ [periplasm] → 2 Chloride [periplasm] + H+ [cytosol] | several | - | k141_16_5 or k141_29_27 | -
CLtipp: Chloride ion transport in via diffusion (periplasm) | Chloride [periplasm] → Chloride [cytosol] | several | - | k141_16_5 | -
COBALT2abcpp: Cobalt (Co+2) ABC transporter (periplasm) | ATP [cytosol] + Co2+ [cytosol] + H2O [cytosol] → ADP [cytosol] + Co2+ [periplasm] + H+ [cytosol] + Phosphate [cytosol] | several | - | k141_44_65 or (k141_67_3 and k141_95_18) | -
Cobalt2abcppI: Cobalt II transport via ABC system periplasm I | ATP [cytosol] + Co2+ [periplasm] + H2O [cytosol] → ADP [cytosol] + Co2+ [cytosol] + H+ [cytosol] + Phosphate [cytosol] | several | - | k141_35_14 or k141_39_17 or (k141_67_3 and k141_95_18) | -
COBALT2t3pp: Cobalt (Co+2) transport out via proton antiport (periplasm) | Co2+ [cytosol] + H+ [periplasm] → Co2+ [periplasm] + H+ [cytosol] | several | - | k141_4_23 | -
MN2t3pp: Manganese (Mn+2) transport out via proton antiport (periplasm) | H+ [periplasm] + Manganese [cytosol] → H+ [cytosol] + Manganese [periplasm] | several | - | k141_4_23 | -
MNabc_1: Manganese Mn2 transport via ABC system periplasm | ATP [cytosol] + H2O [cytosol] + Manganese [periplasm] → ADP [cytosol] + H+ [cytosol] + Manganese [cytosol] + Phosphate [cytosol] | several | 3.6.3.35 | k141_64_19 or k141_95_18 or (k141_64_19 and k141_64_20) | -
NI2abcpp: Nickle (Ni+2) ABC transporter (periplasm) | ATP [cytosol] + H2O [cytosol] + Nickel [cytosol] → ADP [cytosol] + H+ [cytosol] + Nickel [periplasm] + Phosphate [cytosol] | several | 3.6.3.24 | k141_115_118 or k141_44_65 | -
NI2uabcpp: Nickel transport via ABC system (uptake, periplasm) | ATP [cytosol] + H2O [cytosol] + Nickel [periplasm] → ADP [cytosol] + H+ [cytosol] + Nickel [cytosol] + Phosphate [cytosol] | several | 3.6.3.24 | k141_35_15 or k141_58_23 or k141_58_32 or (k141_58_30 and k141_58_31) or (k141_67_3 and k141_95_18) or (k141_115_116 and k141_58_30 and k141_99_31) or (k141_115_118 and k141_58_30 and k141_58_31) or (k141_58_30 and k141_58_31 and k141_99_31) | -
NI2t3pp: Nickle (Ni+2) transport out via proton antiport (periplasm) | H+ [periplasm] + Nickel [cytosol] → H+ [cytosol] + Nickel [periplasm] | several | - | k141_4_23 | -
ZN2abcpp: Zinc (Zn+2) ABC transporter, efflux (periplasm) | ATP [cytosol] + H2O [cytosol] + Zinc [cytosol] → ADP [cytosol] + H+ [cytosol] + Phosphate [cytosol] + Zinc [periplasm] | several | 3.6.3.5 | k141_44_65 or k141_55_4 | -
ZNabcpp: Zinc (Zn+2) transport via ABC system (periplasm) | ATP [cytosol] + H2O [cytosol] + Zinc [periplasm] → ADP [cytosol] + H+ [cytosol] + Phosphate [cytosol] + Zinc [cytosol] | several | 3.6.3.5 | k141_128_41 or k141_49_1 or k141_52_34 or k141_64_19 or (k141_64_19 and k141_64_20) | -
ZN2t3pp: Zinc (Zn+2) transport out via proton antiport (periplasm) | H+ [periplasm] + Zinc [cytosol] → H+ [cytosol] + Zinc [periplasm] | several | - | k141_4_23 | -

Genes: k141_44_65, k141_55_4, k141_4_23, k141_16_5, k141_29_27, k141_67_3, k141_95_18, k141_35_14, k141_39_17, k141_29_48, k141_64_19, k141_115_25, k141_128_41, k141_49_1, k141_52_34, k141_95_67, k141_15_17, k141_58_23, k141_93_54, k141_64_20, k141_29_32, k141_83_9, k141_115_118, k141_35_15, k141_58_32, k141_58_30, k141_58_31, k141_115_116, k141_99_31, k141_99_11, k141_95_32, k141_95_34, k141_95_33, k141_95_35, k141_125_37, k141_96_3, k141_119_2, k141_44_16